AGORA2 Bacteroides nov ERR1022359: Reactions with no subsystem
Organism: Bacteroides nov ERR1022359
12 reactions and 2 genes.

1. ATP synthase (four protons for one ATP), periplasmatic (ATPS4pp)
   ADP [cytosol] + 4 H+ [periplasm] + phosphate [cytosol] => ATP [cytosol] + H2O [cytosol] + 3 H+ [cytosol]

2. cytochrome oxidase bd (ubiquinol-8: 2 protons), periplasmatic (CYTBDpp)
   2 H+ [cytosol] + 0.5 O2 [cytosol] + Ubiquinol-8 [cytosol] => H2O [cytosol] + 2 H+ [periplasm] + Ubiquinone-8 [cytosol]

3. hydrogen:ferredoxin oxidoreductase (HYD4), EC 1.12.7.2
   Reduced ferredoxin => Oxidized ferredoxin + Hydrogen  (cytosol)

4. hydrogenase (ubiquinone-8: 2 protons), periplasmatic (HYD1pp)
   Hydrogen [cytosol] + 2 H+ [cytosol] + Ubiquinone-8 [cytosol] => 2 H+ [periplasm] + Ubiquinol-8 [cytosol]

5. NADH dehydrogenase (ubiquinone-8 ) (NADH5), EC 1.6.5.3
   H+ + NADH + Ubiquinone-8 => NAD+ + Ubiquinol-8  (cytosol)
   Genes: ERR1022359.contigs.RAST.CDS.996

6. NADH dehydrogenase (ubiquinone-8 & 3.5 protons), periplasmatic (NADH6pp)
   4.5 H+ [cytosol] + NADH [cytosol] + Ubiquinone-8 [cytosol] => 3.5 H+ [periplasm] + NAD+ [cytosol] + Ubiquinol-8 [cytosol]

7. NADH dehydrogenase (demethylmenaquinone-8 & 0 protons) (NADH9), EC 1.6.5.3
   2-Demethylmenaquinone 8 + H+ + NADH => 2-Demethylmenaquinol 8 + NAD+  (cytosol)
   Genes: ERR1022359.contigs.RAST.CDS.996

8. Nitrate reductase (Ubiquinol-8), periplasmatic (NO3R1pp)
   2 H+ [cytosol] + Nitrate [cytosol] + Ubiquinol-8 [cytosol] => H2O [cytosol] + 2 H+ [periplasm] + Nitrite [cytosol] + Ubiquinone-8 [cytosol]

9. Cytochrome c nitrite reductase (NTRIR5), EC 1.7.2.2
   6 Ferricytochrome c + 2 H2O + Ammonium <=> 6 Ferrocytochrome C + 8 H+ + Nitrite  (cytosol)
   Genes: ERR1022359.contigs.RAST.CDS.2712

10. cytochrome oxidase bd (menaquinol-8: 2 protons), periplasmatic (CYTBD2pp)
   2 H+ [cytosol] + Menaquinol 8 [cytosol] + 0.5 O2 [cytosol] => H2O [cytosol] + 2 H+ [periplasm] + Menaquinone 8 [cytosol]

11. NADH dehydrogenase (menaquinone-8 & 0 protons) (NADH10), EC 1.6.5.3
   H+ + Menaquinone 8 + NADH => Menaquinol 8 + NAD+  (cytosol)
   Genes: ERR1022359.contigs.RAST.CDS.996

12. bio1
   0.0030965 10-Formyltetrahydrofolate + 0.0030965 2-Demethylmenaquinone 8 + 0.0030965 5-Methyltetrahydrofolate + 0.0030965 acyl carrier protein + 0.025011 Peptidoglycan polymer (n subunits) + 0.0030965 Adenosylcobalamin + 0.42793 L-alanine + 0.0030965 S-Adenosyl-L-methionine + 0.2467 L-arginine + 0.20083 L-asparagine + 0.20083 L-aspartate + 40.1102 ATP + 0.0030965 calcium(2+) + 0.0030965 Chloride + 0.010648 cardiolipin (tetraoctadecanoyl, n-C18:0) + 0.010648 cardiolipin (14-methyl-hexadecanoyl, anteiso-C17) + 0.010648 cardiolipin (15-methyl-hexadecanoyl, iso-C17) + 0.0030965 CoA + 0.0030965 Co2+ + 0.025011 core oligosaccharide lipid A + 0.084104 CTP + 0.0030965 Cu2+ + 0.076147 L-cysteine + 0.019169 dATP + 0.012875 dCTP + 0.012875 dGTP + DNA replication + 0.02504 dTDP-L-rhamnose + 0.019169 dTTP + 0.0030965 FAD + 0.0030965 Fe2+ + 0.0030965 Fe3+ + 0.21909 L-glutamine + 0.21909 L-glutamate + 0.50987 Glycine + 0.0030965 Reduced glutathione + 0.13541 GTP + 35.5403 H2O + 0.079264 L-histidine + 0.2418 L-isoleucine + 0.0030965 potassium + 0.02504 KDO(2)-lipid IV(A) with laurate + 0.37539 L-leucine + 0.28544 L-lysine + 0.1278 L-methionine + 0.0030965 magnesium + 0.0030965 Mn2+ + 0.0030965 Menaquinone 8 + 0.0030965 NAD+ + 0.0030965 NADP+ + 0.010648 phosphatidylethanolamine (dioctadecanoyl, n-C18:0) + 0.010648 Phosphatidylethanolamine (14-methyl-hexadecanoyl, anteiso-C17) + 0.010648 Phosphatidylethanolamine (15-methyl-hexadecanoyl, iso-C17) + 0.010648 Phosphatidylglycerol (dioctadecanoyl, n-C18:0) + 0.010648 Phosphatidylglycerol (14-methyl-hexadecanoyl, anteiso-C17) + 0.010648 Phosphatidylglycerol (15-methyl-hexadecanoyl, iso-C17) + 0.15452 L-phenylalanine + 0.0030965 Protoheme + 0.18435 L-proline + Protein biosynthesis + 0.0030965 Putrescine + 0.0030965 Pyridoxal 5-phosphate + 0.0030965 Ubiquinone-8 + 0.0030965 Riboflavin + RNA transcription + 0.17946 L-serine + 0.0030965 Siroheme + 0.0030965 sulfate + 0.0030965 Spermidine + 0.0030965 5,6,7,8-Tetrahydrofolate + 0.0030965 Thiamine diphosphate + 0.21107 L-threonine + 0.047202 L-tryptophan + 0.12068 L-tyrosine + 0.025011 Undecaprenyl diphosphate + 0.090832 UTP + 0.35223 L-valine + 0.0030965 Zinc => 0.025011 Peptidoglycan polymer (n-1 subunits) + 40 ADP + 0.0030965 apoprotein + Produced biomass + 0.0030965 Cobinamide + 0.0030965 5,6-Dimethylbenzimidazole + 40 H+ + 39.9969 phosphate + 0.48461 Diphosphate  (cytosol)